# Glycolysis / Gluconeogenesis - Janthinobacterium sp. LM6
KEGG pathway jal00010
Organism: Janthinobacterium sp. LM6 (Prokaryotes > Bacteria > Betaproteobacteria > Janthinobacterium)
Projected from a reference pathway through KEGG orthologs, so not all of it need apply to this organism.
Class: Metabolism > Carbohydrate metabolism

[Glycolysis (Embden-Meyerhof pathway), glucose => pyruvate (module M00001, complete in this genome)]
1) alpha-D-Glucose => alpha-D-Glucose 6-phosphate. ATP + alpha-D-Glucose <=> ADP + alpha-D-Glucose 6-phosphate (R01786, EC 2.7.1.2). Catalysed by glucokinase: BZG29_12375, BZG29_06630.
2) alpha-D-Glucose 6-phosphate <=> D-Fructose 6-phosphate (R13199, EC 5.3.1.9). Catalysed by glucose-6-phosphate isomerase: BZG29_22630.
3) D-Fructose 6-phosphate => D-Fructose 1,6-bisphosphate. ATP + D-Fructose 6-phosphate <=> ADP + D-Fructose 1,6-bisphosphate (R00756, EC 2.7.1.11). Catalysed by ATP-dependent phosphofructokinase / diphosphate-dependent phosphofructokinase: BZG29_26335.
4) D-Fructose 1,6-bisphosphate <=> Glycerone phosphate + D-Glyceraldehyde 3-phosphate (R01068, EC 4.1.2.13). Catalysed by fructose-bisphosphate aldolase, class II: BZG29_26215.
5) Glycerone phosphate <=> D-Glyceraldehyde 3-phosphate. D-Glyceraldehyde 3-phosphate <=> Glycerone phosphate (R01015, EC 5.3.1.1). Catalysed by triosephosphate isomerase (TIM): BZG29_20725.
6) D-Glyceraldehyde 3-phosphate <=> 3-Phospho-D-glyceroyl phosphate. D-Glyceraldehyde 3-phosphate + Orthophosphate + NAD+ <=> 3-Phospho-D-glyceroyl phosphate + NADH + H+ (R01061, EC 1.2.1.12). Catalysed by glyceraldehyde 3-phosphate dehydrogenase (phosphorylating): BZG29_16660, BZG29_06545.
7) 3-Phospho-D-glyceroyl phosphate <=> 3-Phospho-D-glycerate. ATP + 3-Phospho-D-glycerate <=> ADP + 3-Phospho-D-glyceroyl phosphate (R01512, EC 2.7.2.3). Catalysed by phosphoglycerate kinase: BZG29_26225.
8) 3-Phospho-D-glycerate <=> 2-Phospho-D-glycerate. 2-Phospho-D-glycerate <=> 3-Phospho-D-glycerate (R01518, EC 5.4.2.11). Catalysed by 2,3-bisphosphoglycerate-dependent phosphoglycerate mutase: gpmA (BZG29_02620); 2,3-bisphosphoglycerate-dependent phosphoglycerate mutase: BZG29_04975.
9) 2-Phospho-D-glycerate <=> Phosphoenolpyruvate. 2-Phospho-D-glycerate <=> Phosphoenolpyruvate + H2O (R00658, EC 4.2.1.11). Catalysed by enolase 1/2/3: BZG29_22315.
10) Phosphoenolpyruvate => Pyruvate. ATP + Pyruvate <=> ADP + Phosphoenolpyruvate (R00200, EC 2.7.1.40). Catalysed by pyruvate kinase: BZG29_16655, BZG29_26220.

[Gluconeogenesis, oxaloacetate => fructose-6P (module M00003, complete in this genome)]
1) Oxaloacetate => Phosphoenolpyruvate. GTP + Oxaloacetate <=> GDP + Phosphoenolpyruvate + CO2 (R00431, EC 4.1.1.32). Catalysed by phosphoenolpyruvate carboxykinase (GTP): BZG29_00260. Alternatively: ITP + Oxaloacetate <=> IDP + Phosphoenolpyruvate + CO2 (R00726, EC 4.1.1.32). Catalysed by phosphoenolpyruvate carboxykinase (GTP): BZG29_00260.
2) Phosphoenolpyruvate <=> 2-Phospho-D-glycerate. Reaction R00658 (BZG29_22315), as in step 9 of module M00001.
3) 2-Phospho-D-glycerate <=> 3-Phospho-D-glycerate. Reaction R01518 (gpmA, BZG29_04975), as in step 8 of module M00001.
4) 3-Phospho-D-glycerate <=> 3-Phospho-D-glyceroyl phosphate. Reaction R01512 (BZG29_26225), as in step 7 of module M00001.
5) 3-Phospho-D-glyceroyl phosphate <=> D-Glyceraldehyde 3-phosphate. Reaction R01061 (BZG29_16660, BZG29_06545), as in step 6 of module M00001.
6) D-Glyceraldehyde 3-phosphate <=> Glycerone phosphate. Reaction R01015 (BZG29_20725), as in step 5 of module M00001.
7) Glycerone phosphate + D-Glyceraldehyde 3-phosphate <=> D-Fructose 1,6-bisphosphate. Reaction R01068 (BZG29_26215), as in step 4 of module M00001.
8) D-Fructose 1,6-bisphosphate => D-Fructose 6-phosphate. D-Fructose 1,6-bisphosphate + H2O <=> D-Fructose 6-phosphate + Orthophosphate (R00762, EC 3.1.3.11). Catalysed by fructose-1,6-bisphosphatase I: BZG29_24020.

[Pyruvate oxidation, pyruvate => acetyl-CoA (module M00307, complete in this genome)]
1) Pyruvate + Thiamin diphosphate => 2-(alpha-Hydroxyethyl)thiamine diphosphate. Pyruvate + Thiamin diphosphate <=> 2-(alpha-Hydroxyethyl)thiamine diphosphate + CO2 (R00014, EC 1.2.4.1). Catalysed by pyruvate dehydrogenase E1 component: BZG29_23570.
2) 2-(alpha-Hydroxyethyl)thiamine diphosphate + Enzyme N6-(lipoyl)lysine <=> [Dihydrolipoyllysine-residue acetyltransferase] S-acetyldihydrolipoyllysine + Thiamin diphosphate (R03270, EC 1.2.4.1). Catalysed by pyruvate dehydrogenase E1 component: BZG29_23570.
3) [Dihydrolipoyllysine-residue acetyltransferase] S-acetyldihydrolipoyllysine <=> Acetyl-CoA + Enzyme N6-(dihydrolipoyl)lysine. Acetyl-CoA + Enzyme N6-(dihydrolipoyl)lysine <=> CoA + [Dihydrolipoyllysine-residue acetyltransferase] S-acetyldihydrolipoyllysine (R02569, EC 2.3.1.12). Catalysed by pyruvate dehydrogenase E2 component (dihydrolipoyllysine-residue acetyltransferase): BZG29_23565.
  Alternative to steps 1-3: Pyruvate => Acetyl-CoA. Pyruvate + CoA + NAD+ <=> Acetyl-CoA + CO2 + NADH + H+ (R00209, EC 1.2.1.104). Catalysed by pyruvate dehydrogenase E1 component: BZG29_23570; dihydrolipoyl dehydrogenase: BZG29_00465, BZG29_23560, BZG29_21365; pyruvate dehydrogenase E2 component (dihydrolipoyllysine-residue acetyltransferase): BZG29_23565.
4) Enzyme N6-(dihydrolipoyl)lysine <=> Enzyme N6-(lipoyl)lysine. Enzyme N6-(dihydrolipoyl)lysine + NAD+ <=> Enzyme N6-(lipoyl)lysine + NADH + H+ (R07618, EC 1.8.1.4). Catalysed by dihydrolipoyl dehydrogenase: BZG29_00465, BZG29_23560, BZG29_21365.

[Further reactions]
  alpha-D-Glucose <=> beta-D-Glucose (R01602, EC 5.1.3.3). Catalysed by aldose 1-epimerase: BZG29_01690, BZG29_02235, BZG29_18220.
  beta-D-Glucose => beta-D-Glucose 6-phosphate. ATP + beta-D-Glucose <=> ADP + beta-D-Glucose 6-phosphate (R01600, EC 2.7.1.2). Catalysed by glucokinase: BZG29_12375, BZG29_06630.
  alpha-D-Glucose 6-phosphate <=> beta-D-Glucose 6-phosphate (R02739, EC 5.1.3.15, 5.3.1.9). Catalysed by glucose-6-phosphate 1-epimerase: BZG29_24645; glucose-6-phosphate isomerase: BZG29_22630.
  alpha-D-Glucose 6-phosphate <=> beta-D-Fructose 6-phosphate (R02740, EC 5.3.1.9). Catalysed by glucose-6-phosphate isomerase: BZG29_22630.
  D-Fructose 6-phosphate <=> D-Fructose 1,6-bisphosphate. Diphosphate + D-Fructose 6-phosphate <=> Orthophosphate + D-Fructose 1,6-bisphosphate (R00764, EC 2.7.1.90). Catalysed by ATP-dependent phosphofructokinase / diphosphate-dependent phosphofructokinase: BZG29_26335.
  Pyruvate <=> Phosphoenolpyruvate. ATP + Pyruvate + H2O <=> AMP + Phosphoenolpyruvate + Orthophosphate (R00199, EC 2.7.9.2). Catalysed by pyruvate, water dikinase: BZG29_13240.
  Acetate => Acetyl-CoA. ATP + Acetate + CoA <=> AMP + Diphosphate + Acetyl-CoA (R00235, EC 6.2.1.1). Catalysed by acetyl-CoA synthetase: BZG29_06755.
  Acetaldehyde <=> Acetate. Acetaldehyde + NAD+ + H2O <=> Acetate + NADH + H+ (R00710, EC 1.2.1.3). Catalysed by aldehyde dehydrogenase (NAD+): BZG29_06075.
  Acetaldehyde <=> Acetate. Acetaldehyde + NADP+ + H2O <=> Acetate + NADPH + H+ (R00711, EC 1.2.1.-). Catalysed by aldehyde dehydrogenase: BZG29_05900.
  Ethanol <=> Acetaldehyde. Ethanol + NADP+ <=> Acetaldehyde + NADPH + H+ (R00746, EC 1.1.1.2). Catalysed by alcohol dehydrogenase (NADP+): BZG29_14440.
  Ethanol <=> Acetaldehyde. Ethanol + NAD+ <=> Acetaldehyde + NADH + H+ (R00754, EC 1.1.1.1). Catalysed by S-(hydroxymethyl)glutathione dehydrogenase / alcohol dehydrogenase: BZG29_05100, BZG29_04125; alcohol dehydrogenase, propanol-preferring: BZG29_15445.
  D-Glucose 1-phosphate <=> alpha-D-Glucose 6-phosphate (R00959, EC 5.4.2.2). Catalysed by phosphoglucomutase: BZG29_23690; phosphomannomutase / phosphoglucomutase: BZG29_24940.
  Ethanol <=> Acetaldehyde. Ethanol + 2 Ferricytochrome c <=> 2 Ferrocytochrome c + Acetaldehyde + 2 H+ (R05198, EC 1.1.2.8). Catalysed by alcohol dehydrogenase (cytochrome c): BZG29_05910.
  Ethanol => Acetaldehyde. Ethanol + Ubiquinone <=> Acetaldehyde + Ubiquinol (R09479, EC 1.1.5.5). Catalysed by alcohol dehydrogenase (quinone), cytochrome c subunit: BZG29_27555.

[Modules complete in this genome]
  Glycolysis, core module involving three-carbon compounds (M00002)
  Gluconeogenesis, oxaloacetate => fructose-6P (M00003)
  Glycolysis (Embden-Meyerhof pathway), glucose => pyruvate (M00001)
  Pyruvate oxidation, pyruvate => acetyl-CoA (M00307)
